Exchange/demand reaction in Kluyvera ascorbata ATCC 33433
Subsystem of Kluyvera_ascorbata_ATCC_33433 (opencobra/cobratoolbox), a genome-scale metabolic model of Kluyvera ascorbata ATCC 33433. It holds 205 reactions and 106 genes.

1. DM atp(c)
   H2O + ATP → H+ + phosphate + ADP  (cytosol)
   Genes: g.241367.CDS.651

2. DNA replication
   → DNA replication  (cytosol)
   Genes: unknown genes and (g.241367.CDS.1066 or g.241367.CDS.4020) and g.241367.CDS.1420 and g.241367.CDS.3865 and g.241367.CDS.1047 and g.241367.CDS.4344 and (g.241367.CDS.3850 or g.241367.CDS.432) and unknown gene and g.241367.CDS.3425 and g.241367.CDS.1150 and g.241367.CDS.4245 and g.241367.CDS.2197 and g.241367.CDS.274 and g.241367.CDS.3951 and (g.241367.CDS.178 or g.241367.CDS.3928) and unknown gene and g.241367.CDS.102 and unknown genes and g.241367.CDS.24 and g.241367.CDS.2813 and unknown gene

3. Protein biosynthesis
   → Protein biosynthesis  (cytosol)
   Genes: g.241367.CDS.3698 and g.241367.CDS.2992 and g.241367.CDS.4094 and g.241367.CDS.334 and g.241367.CDS.2779 and g.241367.CDS.2593 and g.241367.CDS.2857 and g.241367.CDS.2479 and g.241367.CDS.2865 and g.241367.CDS.2029 and unknown gene and g.241367.CDS.1870 and g.241367.CDS.1298 and g.241367.CDS.2688 and (g.241367.CDS.306 or g.241367.CDS.747) and g.241367.CDS.3510 and g.241367.CDS.2245 and g.241367.CDS.2991 and g.241367.CDS.2275 and unknown gene and g.241367.CDS.450 and g.241367.CDS.550 and g.241367.CDS.2124 and g.241367.CDS.3109 and g.241367.CDS.2343 and g.241367.CDS.2671 and g.241367.CDS.2878 and g.241367.CDS.2223 and g.241367.CDS.3386 and g.241367.CDS.415 and g.241367.CDS.57 and g.241367.CDS.1792 and g.241367.CDS.2238 and g.241367.CDS.3952 and g.241367.CDS.2891 and g.241367.CDS.563 and g.241367.CDS.3026 and g.241367.CDS.2095 and g.241367.CDS.2849 and g.241367.CDS.2511 and g.241367.CDS.2811 and g.241367.CDS.3411 and g.241367.CDS.1587 and g.241367.CDS.2672 and g.241367.CDS.291 and g.241367.CDS.3152 and g.241367.CDS.2358 and g.241367.CDS.3843 and (g.241367.CDS.3221 or g.241367.CDS.693) and g.241367.CDS.369 and g.241367.CDS.2128 and g.241367.CDS.2353 and g.241367.CDS.200 and unknown gene and g.241367.CDS.2725 and g.241367.CDS.2406 and (g.241367.CDS.2515 or g.241367.CDS.402) and g.241367.CDS.1366 and g.241367.CDS.2379 and g.241367.CDS.2647 and g.241367.CDS.2454 and g.241367.CDS.1306 and g.241367.CDS.2285 and g.241367.CDS.1046 and g.241367.CDS.2407 and g.241367.CDS.2138 and g.241367.CDS.338 and g.241367.CDS.438 and g.241367.CDS.2917 and g.241367.CDS.4275 and unknown gene and g.241367.CDS.1521 and g.241367.CDS.3326 and g.241367.CDS.1032 and g.241367.CDS.2534 and g.241367.CDS.2732 and g.241367.CDS.1417

4. RNA transcription
   → RNA transcription  (cytosol)
   Genes: g.241367.CDS.1763 and unknown gene and g.241367.CDS.3944 and g.241367.CDS.3605 and g.241367.CDS.3693 and unknown gene and g.241367.CDS.2210 and g.241367.CDS.722 and unknown gene and g.241367.CDS.2233 and g.241367.CDS.1992 and g.241367.CDS.497 and g.241367.CDS.2143

Boundary reactions, cytosol, leaves the system: 2-(Hydroxymethyl)phenol; 5-deoxyribose; 5-Methylthio-D-ribose; L-homocysteine; Produced biomass.

Boundary reactions, cytosol, both ways: 4,5-dihydroxy-2,3-pentanedione.

Boundary reactions, extracellular space, leaves the system: (S)-propane-1,2-diol; 1,5-Diaminopentane; 2-Dehydro-3-deoxy-D-gluconate; 2-Hydroxyphenylacetate; (3,4-dihydroxyphenyl)acetate; L-dopa; 3-hydroxycinnamic acid; 3-Hydroxyphenylacetate; 3-(3-hydroxy-phenyl)propionate; (4-hydroxyphenyl)acetaldehyde; 5-hydroxy-L-tryptophan; L-cysteate(1-); acetaldehyde; 2-Oxoglutarate; L-alanyl-L-aspartate; L-alanyl-L-glutamine; L-alanyl-L-glutamate; L-alanylglycine; L-alanyl-L-histidine; L-alanyl-L-leucine; L-alanyl-L-threonine; L-arabinose; Arbutin; arsenite; arsenate; butanesulfonate; Cob(II)alamin; Cadmium; cellobiose; carbon dioxide; 2,3-dihydroxicinnamic acid; 3-(2,3-Dihydroxyphenyl)propanoate; Deoxyinosine; dopaminium(1+); 2-deoxy-D-ribose; Deoxyuridine; ethanesulfonate; Ferrichrome; L-Fucose 1-phosphate; Fumarate; D-Glucose 6-phosphate; D-Galactarate; D-Galactonate; galactitol; D-Galacturonate; D-Glucosamine; glycolaldehyde; D-gluconate; D-glucarate(2-); D-glucuronate; Glycyl-L-asparagine; Glycyl-L-aspartate; glycine betaine; Gly-Cys; Glycyl-L-glutamine; Glycyl-L-glutamate; Glycylleucine; Glycyl-L-methionine; Glycylphenylalanine; Glycylproline; Glycyl-L-tyrosine; hexanesulfonate; Hg2+; histamium; indole-3-acetate; Indole; Inosine; Isethionic acid; (R)-lactate; (S)-lactate; (S)-malate(2-); Maltohexaose; maltotriose; D-Mannose; D-Mannose 6-phosphate; Melibiose; D-Methionine; L-methionyl-L-alanine; L-methionine-R-sulfoxide; L-Methionine Sulfoxide; 3-(n-Morpholino)Propanesulfonic Acid; methanesulfonate; Ammonium; nickel; Nitrate; O2; Lead; propionate; Diphosphate; Phenylpropanoate; Raffinose; L-Rhamnose; Salicin; D-glucitol; D-serine; serotonin(1+); Succinate; sulfoacetate; Taurine; trimethylamine; Trehalose; tryptaminium; thiosulfate(2-); tyraminium; Uridine.

Boundary reactions, extracellular space, both ways: meso-2,6-Diaminoheptanedioate; 3-methyl-2-oxopentanoate; 4-Aminobenzoate; 4-hydroxybenzoate; acetate; N-acetyl-D-glucosamine; Adenosine; Adenosylcobalamin; D-alanine; L-alanine; AMP; L-argininium(1+); L-asparagine; L-aspartate(1-); calcium(2+); Cob(I)alamin; L-cysteinylglycine; Choline; Citrate; Chloride; Co2+; Cu2+; L-cysteine; Cytidine; 2-deoxyadenosine; Deoxycytidine; Deoxyguanosine; ethanol; Fe2+; Fe3+; Formate; D-Fructose; D-Galactose; D-glucose; L-glutamine; L-glutamate(1-); Glycine; Glycerol; Glycerol 3-phosphate; Guanosine; Reduced glutathione; Guanine; proton; Water; Hydrogen sulfide; Hexadecanoate (n-C16:0); L-histidine; Hypoxanthine; L-isoleucine; potassium; Lactose; L-leucine; L-lysinium(1+); Maltose; L-methionine; magnesium; Mn2+; D-Mannitol; Sodium; Nicotinate; NMN; Nitrite; octadecanoate (n-C18:0); Ornithine; L-phenylalanine; Protoheme; hydrogenphosphate; (R)-Pantothenate; L-proline; Putrescine; Pyridoxamine; Pyridoxal; Pyridoxine; D-ribose; L-serine; Siroheme; sulfate; Spermidine; Sucrose; Thiamin; L-threonine; Thymidine; L-tryptophan; tetradecanoate (n-C14:0); L-tyrosine; uracil; L-valine; Xanthine; aldehydo-D-xylose; Zinc.